AAA024D14_SEED_model (celawson87/reverseEcology): Propanoate metabolism
Organism: an organism or community that the file does not name
3 reactions and 1 gene.
The model file names no subsystems; reactions are grouped by the subsystem or pathway that their identifiers have in BiGG, VMH, KEGG or MetaCyc, so a group may be only a fragment of its pathway.

reaction | equation | compartment | EC | gene rule | PMID
rxn00675_c0: Propinol adenylate:CoA ligase (AMP-forming) | CoA + Propionyladenylate -> Propionyl-CoA + AMP | cytosol_0 | 6.2.1.17 | AAA024D14_CDS_698 | -
rxn00669_c0: Propanoate:CoA ligase (ADP-forming) | ATP + Propionate + CoA <-> Propionyl-CoA + Phosphate + ADP | cytosol_0 | 6.2.1.13 | unknown gene and AAA024D14_CDS_698 | -
rxn00986_c0: Propanoate:CoA ligase (AMP-forming) | PPi + Propionyladenylate -> H+ + ATP + Propionate | cytosol_0 | 6.2.1.17 | AAA024D14_CDS_698 | -